Organism: Homo sapiens
Category: Metabolic

Description
A triglyceride (TG, triacylglycerol, TAG, or triacylglyceride) is an ester derived from glycerol and three fatty acids. Triglycerides are the main constituents of body fat in humans and other animals, as well as vegetable fat. They are also present in the blood to enable the bidirectional transference of adipose fat and blood glucose from the liver, and are a major component of human skin oils. (Wikipedia) De novo biosynthesis of triglycerides is also known as the phosphatidic acid pathway, and it is mainly associated with the liver and adipose tissue. All membrane-localized enzymes are coloured dark green in the image. First, dihydroxyacetone phosphate (or glycerone phosphate) from glycolysis is used by the cytosolic enzyme glycerol-3-phosphate dehydrogenase [NAD(+)] to synthesize sn-glycerol 3-phosphate. Second, the mitochondrial outer membrane enzyme glycerol-3-phosphate acyltransferase esterifies an acyl-group to the sn-1 position of sn-glycerol 3-phosphate to form 1-acyl-sn-glycerol 3-phosphate (lysophosphatidic acid or LPA). The next three steps are localized to the endoplasmic reticulum membrane. The enzyme 1-acyl-sn-glycerol-3-phosphate acyltransferase converts LPA into phosphatidic acid (1,2-diacyl-sn-glycerol 3-phosphate) by esterifying an acyl-group to the sn-2 position of the glycerol backbone. Next, magnesium-dependent phosphatidate phosphatase catalyzes the conversion of phosphatidic acid into diacylglycerol. Last, the enzyme diacylglycerol O-acyltransferase synthesizes triacylglycerol from diacylglycerol and a fatty acyl-CoA.

Steps
1. NADH + Dihydroxyacetone phosphate + Hydrogen Ion => NAD + Glycerol 3-phosphate; catalyst: Glycerol-3-phosphate dehydrogenase [NAD(+)], cytoplasmic (GPD1)
2. Docosadienoyl-CoA + Glycerol 3-phosphate => Coenzyme A + LPA(22:2(13Z,16Z)/0:0); catalyst: Glycerol-3-phosphate acyltransferase 1, mitochondrial (GPAM)
3. LPA(22:2(13Z,16Z)/0:0) + Eicosadienoyl-CoA => Coenzyme A + PA(22:2(13Z,16Z)/20:2(11Z,14Z)); catalyst: 1-acyl-sn-glycerol-3-phosphate acyltransferase alpha (AGPAT1)
4. Water + PA(22:2(13Z,16Z)/20:2(11Z,14Z)) => DG(22:2(13Z,16Z)/20:2(11Z,14Z)/0:0) + Phosphate; catalyst: Phosphatidate phosphatase LPIN1 (LPIN1)
5. DG(22:2(13Z,16Z)/20:2(11Z,14Z)/0:0) + Stearidonoyl-CoA => Coenzyme A + TG(22:2(13Z,16Z)/20:2(11Z,14Z)/18:4(6Z,9Z,12Z,15Z)); catalyst: Diacylglycerol O-acyltransferase 1 (DGAT1)

Linked pathways
Glycolysis via Dihydroxyacetone phosphate

Proteins
Glycerol-3-phosphate acyltransferase 1, mitochondrial (GPAM, Q9HCL2); Glycerol-3-phosphate dehydrogenase [NAD(+)], cytoplasmic (GPD1, P21695); 1-acyl-sn-glycerol-3-phosphate acyltransferase alpha (AGPAT1, Q99943); Diacylglycerol O-acyltransferase 1 (DGAT1, O75907); Phosphatidate phosphatase LPIN1 (LPIN1, Q14693)

Metabolites
Coenzyme A; DG(22:2(13Z,16Z)/20:2(11Z,14Z)/0:0); Dihydroxyacetone phosphate; Docosadienoyl-CoA; Eicosadienoyl-CoA; Glycerol 3-phosphate; Hydrogen Ion; LPA(22:2(13Z,16Z)/0:0); NAD; NADH; PA(22:2(13Z,16Z)/20:2(11Z,14Z)); Phosphate; Stearidonoyl-CoA; TG(22:2(13Z,16Z)/20:2(11Z,14Z)/18:4(6Z,9Z,12Z,15Z)); Water

References
PMID 18238778, PMID 21873652, PMID 16214399, PMID 8944226, PMID 24549054, PMID 7772607, PMID 14702039, PMID 17974005

Pathway: De Novo Triacylglycerol Biosynthesis TG(22:2(13Z,16Z)/20:2(11Z,14Z)/18:4(6Z,9Z,12Z,15Z)) (SMP0036914, PW037816)